SRR9221959.asm1 (Gibbons-Lab/2021_microbiome_course_data): Thiamine metabolism
Organism: an organism or community that the file does not name
3 reactions and 1 gene.
The model file names no subsystems; reactions are grouped by the subsystem or pathway that their identifiers have in BiGG, VMH, KEGG or MetaCyc, so a group may be only a fragment of its pathway.

1. Thiamin phosphatase (THMP), EC 3.1.3.2
   H2O + Thiamin monophosphate -> Phosphate + Thiamin  (cytosol)
   MetaNetX MNXR138861

2. Thiamine diphosphokinase (TMDPK), EC 2.7.6.2
   ATP + Thiamin -> AMP + H+ + Thiamine diphosphate  (cytosol)
   Genes: k79_90_47
   MetaNetX MNXR138867

3. Thiaminase (TMN), EC 3.5.99.2
   H2O + Thiamin -> 4-Amino-5-hydroxymethyl-2-methylpyrimidine + 4-Methyl-5-(2-hydroxyethyl)-thiazole + H+  (cytosol)
   MetaNetX MNXR138876